Biosynthesis of secondary metabolites - Neurospora tetrasperma (part 3 of 3)
KEGG pathway nte01110
Organism: Neurospora tetrasperma (Eukaryotes > Fungi > Ascomycetes > Sordariomycetes)
Derived from the reference map by orthology, which does not show that the pathway is active here.

[Further reactions]
- L-Ornithine <=> Putrescine. L-Ornithine <=> Putrescine + CO2 (R00670, EC 4.1.1.17). Catalysed by ornithine decarboxylase: NEUTE1DRAFT_144161 (NEUTE1DRAFT144161).
- N-Methylputrescine <=> 1-Methylpyrrolinium. N-Methylputrescine + Oxygen + H+ <=> 1-Methylpyrrolinium + Hydrogen peroxide + Ammonia (R04027, EC 1.4.3.21). Catalysed by primary-amine oxidase: NEUTE1DRAFT_85409, NEUTE1DRAFT_87576.
- S-Adenosylmethioninamine + Putrescine <=> Spermidine. S-Adenosylmethioninamine + Putrescine <=> 5'-Methylthioadenosine + Spermidine (R01920, EC 2.5.1.16). Catalysed by spermidine synthase: NEUTE1DRAFT_115772 (NEUTE1DRAFT115772).
- sn-Glycerol 3-phosphate <=> Glycerone phosphate. sn-Glycerol 3-phosphate + NAD+ <=> Glycerone phosphate + NADH + H+ (R00842, EC 1.1.1.8). Catalysed by glycerol-3-phosphate dehydrogenase (NAD+): NEUTE1DRAFT_89817 (NEUTE1DRAFT89817).
- sn-Glycerol 3-phosphate <=> Glycerone phosphate. sn-Glycerol 3-phosphate + FAD <=> Glycerone phosphate + FADH2 (R00848, EC 1.1.5.3). Catalysed by glycerol-3-phosphate dehydrogenase: NEUTE1DRAFT_130628 (NEUTE1DRAFT130628).
- sn-Glycerol 3-phosphate <=> 1-Acyl-sn-glycerol 3-phosphate. sn-Glycerol 3-phosphate + Acyl-CoA <=> 1-Acyl-sn-glycerol 3-phosphate + CoA (R00851, EC 2.3.1.15). Catalysed by glycerol-3-phosphate O-acyltransferase / dihydroxyacetone phosphate acyltransferase: NEUTE1DRAFT_132129 (NEUTE1DRAFT132129).
- D-Ribulose 5-phosphate <=> D-Xylulose 5-phosphate (R01529, EC 5.1.3.1). Catalysed by ribulose-phosphate 3-epimerase: NEUTE1DRAFT_133863 (NEUTE1DRAFT133863).
- 4-Hydroxy-3-polyprenylbenzoate <=> 3,4-Dihydroxy-5-polyprenylbenzoate. 4-Hydroxy-3-polyprenylbenzoate + 2 Reduced [2Fe-2S] ferredoxin + Oxygen + 2 H+ <=> 3,4-Dihydroxy-5-polyprenylbenzoate + 2 Oxidized [2Fe-2S] ferredoxin + H2O (R08770, EC 1.14.15.45). Catalysed by 4-hydroxy-3-polyprenylbenzoate 5-hydroxylase / 2-methoxy-6-polyprenylphenol 4-hydroxylase: NEUTE1DRAFT_92167 (NEUTE1DRAFT92167).
- 3,4-Dihydroxy-5-polyprenylbenzoate <=> 3-Methoxy-4-hydroxy-5-polyprenylbenzoate. 3,4-Dihydroxy-5-polyprenylbenzoate + S-Adenosyl-L-methionine <=> 3-Methoxy-4-hydroxy-5-polyprenylbenzoate + S-Adenosyl-L-homocysteine (R08771, EC 2.1.1.114). Catalysed by polyprenyldihydroxybenzoate methyltransferase / 3-demethylubiquinol 3-O-methyltransferase: NEUTE1DRAFT_69561 (NEUTE1DRAFT69561).
- 3-Methoxy-4-hydroxy-5-polyprenylbenzoate <=> 2-Polyprenyl-6-methoxyphenol. 3-Methoxy-4-hydroxy-5-polyprenylbenzoate <=> 2-Polyprenyl-6-methoxyphenol + CO2 (R08772, EC 4.1.1.130). Catalysed by 4-hydroxy-3-methoxy-5-polyprenylbenzoate decarboxylase: NEUTE1DRAFT_89102 (NEUTE1DRAFT89102).
- 2-Polyprenyl-6-methoxyphenol <=> 2-Polyprenyl-6-methoxy-1,4-benzoquinone. 2-Polyprenyl-6-methoxyphenol + Oxygen <=> 2-Polyprenyl-6-methoxy-1,4-benzoquinone + H2O (R08773, EC 1.14.13.-). Catalysed by 4-hydroxy-3-polyprenylbenzoate 5-hydroxylase / 2-methoxy-6-polyprenylphenol 4-hydroxylase: NEUTE1DRAFT_92167.
- 2-Polyprenyl-6-methoxy-1,4-benzoquinone <=> 2-Polyprenyl-3-methyl-6-methoxy-1,4-benzoquinone. 2-Polyprenyl-6-methoxy-1,4-benzoquinone + S-Adenosyl-L-methionine <=> 2-Polyprenyl-3-methyl-6-methoxy-1,4-benzoquinone + S-Adenosyl-L-homocysteine (R08774). Catalysed by 2-methoxy-6-polyprenyl-1,4-benzoquinol methylase: NEUTE1DRAFT_87675.
- 2-Polyprenyl-3-methyl-6-methoxy-1,4-benzoquinone <=> 2-Polyprenyl-3-methyl-5-hydroxy-6-methoxy-1,4-benzoquinone. 2-Polyprenyl-3-methyl-6-methoxy-1,4-benzoquinone + Reduced acceptor + Oxygen <=> 2-Polyprenyl-3-methyl-5-hydroxy-6-methoxy-1,4-benzoquinone + Acceptor + H2O (R08775, EC 1.14.13.-). Catalysed by 3-demethoxyubiquinol 3-hydroxylase: NEUTE1DRAFT_87974.
- 2-Polyprenyl-3-methyl-5-hydroxy-6-methoxy-1,4-benzoquinone <=> Ubiquinone. 2-Polyprenyl-3-methyl-5-hydroxy-6-methoxy-1,4-benzoquinone + S-Adenosyl-L-methionine <=> Ubiquinone + S-Adenosyl-L-homocysteine (R08781, EC 2.1.1.64). Catalysed by polyprenyldihydroxybenzoate methyltransferase / 3-demethylubiquinol 3-O-methyltransferase: NEUTE1DRAFT_69561.
- 2-Polyprenyl-3-methyl-6-methoxy-1,4-benzoquinone <=> 2-Polyprenyl-3-methyl-5-hydroxy-6-methoxy-1,4-benzoquinone. 2-Polyprenyl-3-methyl-6-methoxy-1,4-benzoquinone + NADH + Oxygen <=> 2-Polyprenyl-3-methyl-5-hydroxy-6-methoxy-1,4-benzoquinone + NAD+ + H2O (R13408, EC 1.14.13.253). Catalysed by 3-demethoxyubiquinone 3-hydroxylase (NADH): NEUTE1DRAFT_87974.
- D-Fructose 6-phosphate <=> D-Fructose 1,6-bisphosphate. ATP + D-Fructose 6-phosphate <=> ADP + D-Fructose 1,6-bisphosphate (R00756, EC 2.7.1.11). Catalysed by 6-phosphofructokinase 1: NEUTE1DRAFT_52541 (NEUTE1DRAFT52541).
- D-Fructose 1,6-bisphosphate <=> Glycerone phosphate + D-Glyceraldehyde 3-phosphate (R01068, EC 4.1.2.13). Catalysed by fructose-bisphosphate aldolase, class II: NEUTE1DRAFT_116181 (NEUTE1DRAFT116181), NEUTE1DRAFT_121215 (NEUTE1DRAFT121215).
- D-Glyceraldehyde 3-phosphate <=> Glycerone phosphate (R01015, EC 5.3.1.1). Catalysed by triosephosphate isomerase (TIM): NEUTE1DRAFT_117133 (NEUTE1DRAFT117133), NEUTE1DRAFT_136470 (NEUTE1DRAFT136470).
- D-Glyceraldehyde 3-phosphate <=> 3-Phospho-D-glyceroyl phosphate. D-Glyceraldehyde 3-phosphate + Orthophosphate + NAD+ <=> 3-Phospho-D-glyceroyl phosphate + NADH + H+ (R01061, EC 1.2.1.12). Catalysed by glyceraldehyde 3-phosphate dehydrogenase (phosphorylating): NEUTE1DRAFT_95191 (NEUTE1DRAFT95191).
- D-Glyceraldehyde 3-phosphate + D-Fructose 6-phosphate <=> D-Erythrose 4-phosphate + D-Xylulose 5-phosphate. D-Fructose 6-phosphate + D-Glyceraldehyde 3-phosphate <=> D-Erythrose 4-phosphate + D-Xylulose 5-phosphate (R01067, EC 2.2.1.1). Catalysed by transketolase: NEUTE1DRAFT_115859 (NEUTE1DRAFT115859).
- D-Glyceraldehyde 3-phosphate + Sedoheptulose 7-phosphate <=> D-Xylulose 5-phosphate + D-Ribose 5-phosphate. Sedoheptulose 7-phosphate + D-Glyceraldehyde 3-phosphate <=> D-Ribose 5-phosphate + D-Xylulose 5-phosphate (R01641, EC 2.2.1.1). Catalysed by transketolase: NEUTE1DRAFT_115859.
- D-Ribose 5-phosphate <=> 5-Phospho-alpha-D-ribose 1-diphosphate. ATP + D-Ribose 5-phosphate <=> AMP + 5-Phospho-alpha-D-ribose 1-diphosphate (R01049, EC 2.7.6.1). Catalysed by ribose-phosphate pyrophosphokinase: NEUTE1DRAFT_147204 (NEUTE1DRAFT147204), NEUTE1DRAFT_57614 (NEUTE1DRAFT57614), NEUTE1DRAFT_80070 (NEUTE1DRAFT80070), NEUTE1DRAFT_80455 (NEUTE1DRAFT80455).
- D-Ribose 5-phosphate <=> D-Ribulose 5-phosphate (R01056, EC 5.3.1.6). Catalysed by ribose 5-phosphate isomerase A: NEUTE1DRAFT_59293 (NEUTE1DRAFT59293); ribose 5-phosphate isomerase B: NEUTE1DRAFT_99573 (NEUTE1DRAFT99573).
- D-Glyceraldehyde 3-phosphate + Sedoheptulose 7-phosphate <=> D-Erythrose 4-phosphate + D-Fructose 6-phosphate. Sedoheptulose 7-phosphate + D-Glyceraldehyde 3-phosphate <=> D-Erythrose 4-phosphate + D-Fructose 6-phosphate (R08575, EC 2.2.1.2). Catalysed by transaldolase: NEUTE1DRAFT_149342 (NEUTE1DRAFT149342).
- D-Fructose 6-phosphate <=> D-Fructose 1,6-bisphosphate. D-Fructose 1,6-bisphosphate + H2O <=> D-Fructose 6-phosphate + Orthophosphate (R00762, EC 3.1.3.11). Catalysed by fructose-1,6-bisphosphatase I: NEUTE1DRAFT_87200 (NEUTE1DRAFT87200).
- 2-Oxoadipate <=> Glutaryl-CoA. 2-Oxoadipate + CoA + NAD+ <=> Glutaryl-CoA + CO2 + NADH + H+ (R01933, EC 1.2.1.-). Catalysed by dihydrolipoyl dehydrogenase: NEUTE1DRAFT_85959; 2-oxoglutarate dehydrogenase E2 component (dihydrolipoamide succinyltransferase): NEUTE1DRAFT_67189.
- Glutaryl-CoA <=> Crotonoyl-CoA. Glutaryl-CoA + Electron-transferring flavoprotein <=> Crotonoyl-CoA + Reduced electron-transferring flavoprotein + CO2 (R02488, EC 1.3.8.6). Catalysed by glutaryl-CoA dehydrogenase: NEUTE1DRAFT_86191 (NEUTE1DRAFT86191).
- L-2-Aminoadipate <=> L-2-Aminoadipate adenylate. L-2-Aminoadipate + ATP <=> L-2-Aminoadipate adenylate + Diphosphate (R03098, EC 1.2.1.95). Catalysed by L-2-aminoadipate reductase: NEUTE1DRAFT_126732 (NEUTE1DRAFT126732).
- L-2-Aminoadipate adenylate <=> alpha-Aminoadipoyl-S-acyl enzyme. L-2-Aminoadipate adenylate + Holo-Lys2 <=> alpha-Aminoadipoyl-S-acyl enzyme + AMP (R04863, EC 1.2.1.95). Catalysed by L-2-aminoadipate reductase: NEUTE1DRAFT_126732.
- alpha-Aminoadipoyl-S-acyl enzyme <=> L-2-Aminoadipate 6-semialdehyde. alpha-Aminoadipoyl-S-acyl enzyme + NADPH + H+ <=> L-2-Aminoadipate 6-semialdehyde + Holo-Lys2 + NADP+ (R04390, EC 1.2.1.95). Catalysed by L-2-aminoadipate reductase: NEUTE1DRAFT_126732.
- N6-(L-1,3-Dicarboxypropyl)-L-lysine <=> L-Lysine. N6-(L-1,3-Dicarboxypropyl)-L-lysine + NAD+ + H2O <=> L-Lysine + 2-Oxoglutarate + NADH + H+ (R00715, EC 1.5.1.7). Catalysed by saccharopine dehydrogenase (NAD+, L-lysine forming): NEUTE1DRAFT_91293 (NEUTE1DRAFT91293).
- L-2-Aminoadipate 6-semialdehyde <=> N6-(L-1,3-Dicarboxypropyl)-L-lysine. N6-(L-1,3-Dicarboxypropyl)-L-lysine + NADP+ + H2O <=> L-Glutamate + L-2-Aminoadipate 6-semialdehyde + NADPH + H+ (R02315, EC 1.5.1.10). Catalysed by saccharopine dehydrogenase (NADP+, L-glutamate forming): NEUTE1DRAFT_58317 (NEUTE1DRAFT58317).
- Cephalosporin C <=> (7R)-7-(5-Carboxy-5-oxopentanoyl)aminocephalosporinate. Cephalosporin C + H2O + Oxygen <=> (7R)-7-(5-Carboxy-5-oxopentanoyl)aminocephalosporinate + Ammonia + Hydrogen peroxide (R07400, EC 1.4.3.3). Catalysed by D-amino-acid oxidase: NEUTE1DRAFT_78436 (NEUTE1DRAFT78436).
- S-Adenosyl-L-methionine <=> S-Adenosylmethioninamine. S-Adenosyl-L-methionine + H+ <=> S-Adenosylmethioninamine + CO2 (R00178, EC 4.1.1.50). Catalysed by S-adenosylmethionine decarboxylase: NEUTE1DRAFT_57981 (NEUTE1DRAFT57981).
- L-Arginine <=> Urea + L-Ornithine. L-Arginine + H2O <=> L-Ornithine + Urea (R00551, EC 3.5.3.1). Catalysed by arginase: NEUTE1DRAFT_47333 (NEUTE1DRAFT47333).
- Prephenate <=> 3-(4-Hydroxyphenyl)pyruvate. Prephenate + NADP+ <=> 3-(4-Hydroxyphenyl)pyruvate + CO2 + NADPH + H+ (R01730, EC 1.3.1.13). Catalysed by prephenate dehydrogenase (NADP+): NEUTE1DRAFT_63778 (NEUTE1DRAFT63778).
- Isocitrate <=> 2-Oxoglutarate. Isocitrate + NAD+ <=> 2-Oxoglutarate + CO2 + NADH + H+ (R00709, EC 1.1.1.41). Catalysed by isocitrate dehydrogenase (NAD+): NEUTE1DRAFT_116362 (NEUTE1DRAFT116362), NEUTE1DRAFT_118602 (NEUTE1DRAFT118602).
- Isocitrate <=> Oxalosuccinate. Isocitrate + NADP+ <=> Oxalosuccinate + NADPH + H+ (R01899, EC 1.1.1.42). Catalysed by isocitrate dehydrogenase: NEUTE1DRAFT_49798 (NEUTE1DRAFT49798).
- Oxalosuccinate <=> 2-Oxoglutarate. Oxalosuccinate <=> 2-Oxoglutarate + CO2 (R00268, EC 1.1.1.42). Catalysed by isocitrate dehydrogenase: NEUTE1DRAFT_49798.
- (S)-Malate <=> Fumarate. (S)-Malate <=> Fumarate + H2O (R01082, EC 4.2.1.2). Catalysed by fumarate hydratase, class II: NEUTE1DRAFT_113579 (NEUTE1DRAFT113579).
- D-Glucose 1-phosphate <=> ADP-glucose. ADP-glucose + H2O <=> AMP + D-Glucose 1-phosphate (R00951, EC 3.6.1.21). Catalysed by ADP-sugar diphosphatase: NEUTE1DRAFT_74174 (NEUTE1DRAFT74174).
- D-Glucose 1-phosphate <=> alpha-D-Glucose 6-phosphate (R00959, EC 5.4.2.2). Catalysed by phosphoglucomutase: NEUTE1DRAFT_118962 (NEUTE1DRAFT118962).
- alpha-D-Glucose 6-phosphate <=> beta-D-Glucose 6-phosphate (R02739, EC 5.1.3.15, 5.3.1.9). Catalysed by glucose-6-phosphate 1-epimerase: NEUTE1DRAFT_119286 (NEUTE1DRAFT119286); glucose-6-phosphate isomerase: NEUTE1DRAFT_116602 (NEUTE1DRAFT116602).
- beta-D-Glucose 6-phosphate <=> D-Glucono-1,5-lactone 6-phosphate. beta-D-Glucose 6-phosphate + NADP+ <=> D-Glucono-1,5-lactone 6-phosphate + NADPH + H+ (R02736, EC 1.1.1.363, 1.1.1.49). Catalysed by glucose-6-phosphate 1-dehydrogenase: NEUTE1DRAFT_118796 (NEUTE1DRAFT118796).
- D-Glucono-1,5-lactone 6-phosphate <=> 6-Phospho-D-gluconate. D-Glucono-1,5-lactone 6-phosphate + H2O <=> 6-Phospho-D-gluconate (R02035, EC 3.1.1.31). Catalysed by 6-phosphogluconolactonase: NEUTE1DRAFT_146309 (NEUTE1DRAFT146309).
- 6-Phospho-D-gluconate <=> D-Ribulose 5-phosphate. 6-Phospho-D-gluconate + NADP+ <=> D-Ribulose 5-phosphate + CO2 + NADPH + H+ (R01528, EC 1.1.1.44). Catalysed by 6-phosphogluconate dehydrogenase: NEUTE1DRAFT_105066 (NEUTE1DRAFT105066), NEUTE1DRAFT_105693 (NEUTE1DRAFT105693).
- 6-Phospho-D-gluconate <=> D-Ribulose 5-phosphate. 6-Phospho-D-gluconate + NAD+ <=> D-Ribulose 5-phosphate + CO2 + NADH + H+ (R10221, EC 1.1.1.343). Catalysed by 6-phosphogluconate dehydrogenase: NEUTE1DRAFT_105066, NEUTE1DRAFT_105693.
- beta-D-Glucose 6-phosphate <=> D-Glucono-1,5-lactone 6-phosphate. beta-D-Glucose 6-phosphate + NAD+ <=> D-Glucono-1,5-lactone 6-phosphate + NADH + H+ (R10907, EC 1.1.1.363). Catalysed by glucose-6-phosphate 1-dehydrogenase: NEUTE1DRAFT_118796.
- alpha-D-Glucose 6-phosphate <=> beta-D-Fructose 6-phosphate (R02740, EC 5.3.1.9). Catalysed by glucose-6-phosphate isomerase: NEUTE1DRAFT_116602.
- alpha-D-Glucose 6-phosphate <=> D-Fructose 6-phosphate (R13199, EC 5.3.1.9). Catalysed by glucose-6-phosphate isomerase: NEUTE1DRAFT_116602.
- D-Glucose 1-phosphate <=> D-Glucose 6-phosphate (R08639, EC 5.4.2.2). Catalysed by phosphoglucomutase: NEUTE1DRAFT_118962.
- D-Glucose 6-phosphate <=> D-Glucose. ATP + D-Glucose <=> ADP + D-Glucose 6-phosphate (R00299, EC 2.7.1.1). Catalysed by hexokinase: NEUTE1DRAFT_119084 (NEUTE1DRAFT119084), NEUTE1DRAFT_126829 (NEUTE1DRAFT126829), NEUTE1DRAFT_87040 (NEUTE1DRAFT87040).
- D-Glucono-1,5-lactone <=> D-Gluconic acid. D-Glucono-1,5-lactone + H2O <=> D-Gluconic acid (R01519, EC 3.1.1.17). Catalysed by gluconolactonase: NEUTE1DRAFT_53848 (NEUTE1DRAFT53848).
- D-Gluconic acid <=> 6-Phospho-D-gluconate. ATP + D-Gluconic acid <=> ADP + 6-Phospho-D-gluconate (R01737, EC 2.7.1.12). Catalysed by gluconokinase: NEUTE1DRAFT_150381 (NEUTE1DRAFT150381), NEUTE1DRAFT_98858 (NEUTE1DRAFT98858).
- D-Glucose 6-phosphate <=> D-Fructose 6-phosphate (R00771, EC 5.3.1.9). Catalysed by glucose-6-phosphate isomerase: NEUTE1DRAFT_116602.
- D-Glucose 6-phosphate <=> 1D-myo-Inositol 3-phosphate (R07324, EC 5.5.1.4). Catalysed by myo-inositol-1-phosphate synthase: NEUTE1DRAFT_75905 (NEUTE1DRAFT75905).
- 1D-myo-Inositol 3-phosphate <=> myo-Inositol. 1D-myo-Inositol 3-phosphate + H2O <=> myo-Inositol + Orthophosphate (R01187, EC 3.1.3.25). Catalysed by myo-inositol-1(or 4)-monophosphatase: NEUTE1DRAFT_79077 (NEUTE1DRAFT79077), NEUTE1DRAFT_85824 (NEUTE1DRAFT85824).
- Starch <=> D-Glucose 1-phosphate. Starch + Orthophosphate <=> Amylose + D-Glucose 1-phosphate (R02111, EC 2.4.1.1). Catalysed by glycogen phosphorylase: NEUTE1DRAFT_129072 (NEUTE1DRAFT129072); glycogen debranching enzyme: NEUTE1DRAFT_149613 (NEUTE1DRAFT149613).
- Starch <=> Maltose + Dextrin. Starch <=> Dextrin + Maltose (R02112, EC 3.2.1.1). Catalysed by alpha-amylase: NEUTE1DRAFT_124275 (NEUTE1DRAFT124275), NEUTE1DRAFT_82972 (NEUTE1DRAFT82972), NEUTE1DRAFT_86469 (NEUTE1DRAFT86469), NEUTE1DRAFT_91546 (NEUTE1DRAFT91546).
- Maltodextrin <=> Maltose. Maltodextrin + H2O <=> Maltose (R11262, EC 3.2.1.1). Catalysed by alpha-amylase: NEUTE1DRAFT_124275, NEUTE1DRAFT_82972, NEUTE1DRAFT_86469, NEUTE1DRAFT_91546.
- alpha,alpha-Trehalose <=> D-Glucose. alpha,alpha-Trehalose + H2O <=> 2 D-Glucose (R00010, EC 3.2.1.28). Catalysed by alpha,alpha-trehalase: NEUTE1DRAFT_125708 (NEUTE1DRAFT125708), NEUTE1DRAFT_75289 (NEUTE1DRAFT75289).
- L-Homoserine <=> O-Succinyl-L-homoserine. Succinyl-CoA + L-Homoserine <=> CoA + O-Succinyl-L-homoserine (R01777, EC 2.3.1.46). Catalysed by homoserine O-acetyltransferase/O-succinyltransferase: NEUTE1DRAFT_80134 (NEUTE1DRAFT80134).
- O-Succinyl-L-homoserine <=> Succinate + L-Cystathionine. O-Succinyl-L-homoserine + L-Cysteine <=> L-Cystathionine + Succinate (R03260, EC 2.5.1.48). Catalysed by cystathionine gamma-synthase: NEUTE1DRAFT_131251 (NEUTE1DRAFT131251), NEUTE1DRAFT_70133 (NEUTE1DRAFT70133), NEUTE1DRAFT_88452 (NEUTE1DRAFT88452).
- Succinate <=> Succinyl-CoA. GTP + Succinate + CoA <=> GDP + Orthophosphate + Succinyl-CoA (R00432, EC 6.2.1.4). Catalysed by succinyl-CoA synthetase alpha subunit: NEUTE1DRAFT_150284 (NEUTE1DRAFT150284), NEUTE1DRAFT_76379 (NEUTE1DRAFT76379); succinyl-CoA synthetase beta subunit: NEUTE1DRAFT_117246 (NEUTE1DRAFT117246).
- Succinate <=> Succinyl-CoA. ITP + Succinate + CoA <=> IDP + Orthophosphate + Succinyl-CoA (R00727, EC 6.2.1.4). Catalysed by succinyl-CoA synthetase alpha subunit: NEUTE1DRAFT_150284, NEUTE1DRAFT_76379; succinyl-CoA synthetase beta subunit: NEUTE1DRAFT_117246.
- Succinate <=> Fumarate. Quinone + Succinate <=> Hydroquinone + Fumarate (R02164, EC 1.3.5.1). Catalysed by succinate dehydrogenase (ubiquinone) flavoprotein subunit: NEUTE1DRAFT_71896 (NEUTE1DRAFT71896); succinate dehydrogenase (ubiquinone) iron-sulfur subunit: NEUTE1DRAFT_118669 (NEUTE1DRAFT118669); succinate dehydrogenase (ubiquinone) cytochrome b560 subunit: NEUTE1DRAFT_94058 (NEUTE1DRAFT94058); succinate dehydrogenase (ubiquinone) membrane anchor subunit: NEUTE1DRAFT_119188 (NEUTE1DRAFT119188).
- L-Threonine <=> Glycine. L-Threonine <=> Glycine + Acetaldehyde (R00751, EC 4.1.2.48). Catalysed by threonine aldolase: NEUTE1DRAFT_142087 (NEUTE1DRAFT142087).
- L-Threonine <=> 2-Oxobutanoate. L-Threonine <=> 2-Oxobutanoate + Ammonia (R00996, EC 4.3.1.19). Catalysed by threonine dehydratase: NEUTE1DRAFT_139764, NEUTE1DRAFT_98440; L-serine/L-threonine ammonia-lyase: NEUTE1DRAFT_76967.
- dTDP-L-rhamnose <=> dTDP-4-oxo-6-deoxy-D-glucose. dTDP-L-rhamnose + NADP+ <=> dTDP-4-oxo-6-deoxy-D-glucose + NADPH + H+ (R08935, EC 1.1.1.-). Catalysed by 3,5-epimerase/4-reductase: NEUTE1DRAFT_85761 (NEUTE1DRAFT85761).
- Fe-coproporphyrin III <=> Coproporphyrin III. Fe-coproporphyrin III + 2 H+ <=> Coproporphyrin III + Fe2+ (R11329, EC 4.99.1.9). Catalysed by protoporphyrin/coproporphyrin ferrochelatase: NEUTE1DRAFT_116399.
- Aminofructose 6-phosphate <=> Iminoerythrose 4-phosphate. Aminofructose 6-phosphate + D-Ribose 5-phosphate <=> Iminoerythrose 4-phosphate + Sedoheptulose 7-phosphate (R06590, EC 2.2.1.1). Catalysed by transketolase: NEUTE1DRAFT_115859.
- Cadaverine <=> 5-Aminopentanal. Cadaverine + H2O + Oxygen <=> 5-Aminopentanal + Ammonia + Hydrogen peroxide (R06740, EC 1.4.3.21). Catalysed by primary-amine oxidase: NEUTE1DRAFT_85409, NEUTE1DRAFT_87576.
- AMP <=> ADP. ADP + H2O <=> AMP + Orthophosphate (R00122, EC 3.6.1.5). Catalysed by Golgi apyrase: NEUTE1DRAFT_79731.
- AMP <=> ADP. ATP + AMP <=> 2 ADP (R00127, EC 2.7.4.3). Catalysed by adenylate kinase: NEUTE1DRAFT_122918 (NEUTE1DRAFT122918); adenylate kinase: NEUTE1DRAFT_56911 (NEUTE1DRAFT56911).
- AMP <=> IMP. AMP + H2O <=> IMP + Ammonia (R00181, EC 3.5.4.6). Catalysed by AMP deaminase: NEUTE1DRAFT_150719 (NEUTE1DRAFT150719).
- IMP <=> 1-(5'-Phosphoribosyl)-5-formamido-4-imidazolecarboxamide. IMP + H2O <=> 1-(5'-Phosphoribosyl)-5-formamido-4-imidazolecarboxamide (R01127, EC 3.5.4.10). Catalysed by phosphoribosylaminoimidazolecarboxamide formyltransferase / IMP cyclohydrolase: NEUTE1DRAFT_119037 (NEUTE1DRAFT119037).
- IMP <=> Xanthosine 5'-phosphate. IMP + NAD+ + H2O <=> Xanthosine 5'-phosphate + NADH + H+ (R01130, EC 1.1.1.205). Catalysed by IMP dehydrogenase: NEUTE1DRAFT_91296 (NEUTE1DRAFT91296).
- AMP <=> ADP. Nucleoside triphosphate + AMP <=> NDP + ADP (R00333, EC 2.7.4.10). Catalysed by nucleoside-triphosphate--adenylate kinase: NEUTE1DRAFT_72386 (NEUTE1DRAFT72386).
- L-Asparagine <=> L-Aspartate. L-Asparagine + H2O <=> L-Aspartate + Ammonia (R00485, EC 3.5.1.1). Catalysed by L-asparaginase: NEUTE1DRAFT_148619 (NEUTE1DRAFT148619).
- Sulfate <=> Adenylyl sulfate. ATP + Sulfate <=> Diphosphate + Adenylyl sulfate (R00529, EC 2.7.7.4). Catalysed by sulfate adenylyltransferase: NEUTE1DRAFT_118529 (NEUTE1DRAFT118529).
- L-Asparagine <=> L-Aspartate. ATP + L-Aspartate + L-Glutamine + H2O <=> AMP + Diphosphate + L-Asparagine + L-Glutamate (R00578, EC 6.3.5.4). Catalysed by asparagine synthase (glutamine-hydrolysing): NEUTE1DRAFT_119472 (NEUTE1DRAFT119472).
- N-Acetylornithine <=> L-Ornithine. N-Acetylornithine + H2O <=> Acetate + L-Ornithine (R00669, EC 3.5.1.16). Catalysed by acetylornithine deacetylase: NEUTE1DRAFT_47379 (NEUTE1DRAFT47379).
- (S)-Lactate <=> Pyruvate. (S)-Lactate + NAD+ <=> Pyruvate + NADH + H+ (R00703, EC 1.1.1.27). Catalysed by L-lactate dehydrogenase: NEUTE1DRAFT_71072 (NEUTE1DRAFT71072).
- Ethanol <=> Acetaldehyde. Ethanol + NADP+ <=> Acetaldehyde + NADPH + H+ (R00746, EC 1.1.1.2). Catalysed by alcohol dehydrogenase (NADP+): NEUTE1DRAFT_63362 (NEUTE1DRAFT63362), NEUTE1DRAFT_68571 (NEUTE1DRAFT68571), NEUTE1DRAFT_83201 (NEUTE1DRAFT83201).
- Ethanol <=> Acetaldehyde. Ethanol + NAD+ <=> Acetaldehyde + NADH + H+ (R00754, EC 1.1.1.1). Catalysed by S-(hydroxymethyl)glutathione dehydrogenase / alcohol dehydrogenase: NEUTE1DRAFT_115811 (NEUTE1DRAFT115811); alcohol dehydrogenase, propanol-preferring: NEUTE1DRAFT_52182 (NEUTE1DRAFT52182), NEUTE1DRAFT_95282 (NEUTE1DRAFT95282).
- 5-Phosphoribosylamine <=> 5-Phospho-alpha-D-ribose 1-diphosphate. 5-Phosphoribosylamine + Diphosphate + L-Glutamate <=> L-Glutamine + 5-Phospho-alpha-D-ribose 1-diphosphate + H2O (R01072, EC 2.4.2.14). Catalysed by amidophosphoribosyltransferase: NEUTE1DRAFT_143781 (NEUTE1DRAFT143781).
- L-Leucine <=> 4-Methyl-2-oxopentanoate. L-Leucine + 2-Oxoglutarate <=> 4-Methyl-2-oxopentanoate + L-Glutamate (R01090, EC 2.6.1.42). Catalysed by branched-chain amino acid aminotransferase: NEUTE1DRAFT_118046, NEUTE1DRAFT_56468, NEUTE1DRAFT_71201.
- Butanoyl-CoA <=> Crotonoyl-CoA. Butanoyl-CoA + FAD <=> FADH2 + Crotonoyl-CoA (R01175, EC 1.3.8.7). Catalysed by acyl-CoA dehydrogenase: NEUTE1DRAFT_127677 (NEUTE1DRAFT127677), NEUTE1DRAFT_90322 (NEUTE1DRAFT90322); short-chain 2-methylacyl-CoA dehydrogenase: NEUTE1DRAFT_145014 (NEUTE1DRAFT145014).
- alpha-D-Glucose <=> beta-D-Glucose (R01602, EC 5.1.3.3). Catalysed by aldose 1-epimerase: NEUTE1DRAFT_102663 (NEUTE1DRAFT102663), NEUTE1DRAFT_122853 (NEUTE1DRAFT122853), NEUTE1DRAFT_66801 (NEUTE1DRAFT66801).
- beta-D-Glucose <=> beta-D-Glucose 6-phosphate. ATP + beta-D-Glucose <=> ADP + beta-D-Glucose 6-phosphate (R01600, EC 2.7.1.1). Catalysed by hexokinase: NEUTE1DRAFT_119084, NEUTE1DRAFT_126829, NEUTE1DRAFT_87040.
- alpha-D-Glucose <=> alpha-D-Glucose 6-phosphate. ATP + alpha-D-Glucose <=> ADP + alpha-D-Glucose 6-phosphate (R01786, EC 2.7.1.1). Catalysed by hexokinase: NEUTE1DRAFT_119084, NEUTE1DRAFT_126829, NEUTE1DRAFT_87040.
- Homoisocitrate <=> 2-Oxoadipate. Homoisocitrate + NAD+ <=> 2-Oxoadipate + CO2 + NADH + H+ (R01934, EC 1.1.1.87). Catalysed by homoisocitrate dehydrogenase: NEUTE1DRAFT_119171 (NEUTE1DRAFT119171).
- 2-Hexaprenyl-3-methyl-5-hydroxy-6-methoxy-1,4-benzoquinone <=> Ubiquinone-6. 2-Hexaprenyl-3-methyl-5-hydroxy-6-methoxy-1,4-benzoquinone + S-Adenosyl-L-methionine <=> Ubiquinone-6 + S-Adenosyl-L-homocysteine (R02175, EC 2.1.1.64). Catalysed by polyprenyldihydroxybenzoate methyltransferase / 3-demethylubiquinol 3-O-methyltransferase: NEUTE1DRAFT_69561.
- N-Acetylornithine <=> N-Acetyl-L-glutamate 5-semialdehyde. N-Acetylornithine + 2-Oxoglutarate <=> N-Acetyl-L-glutamate 5-semialdehyde + L-Glutamate (R02283, EC 2.6.1.11). Catalysed by acetylornithine aminotransferase: NEUTE1DRAFT_84346 (NEUTE1DRAFT84346).
- Bilirubin <=> Biliverdin. 2 Bilirubin + Oxygen <=> 2 Biliverdin + 2 H2O (R02394, EC 1.3.3.5). Catalysed by bilirubin oxidase: NEUTE1DRAFT_149066 (NEUTE1DRAFT149066).
- Prunasin <=> Mandelonitrile. Prunasin + H2O <=> Mandelonitrile + D-Glucose (R02558, EC 3.2.1.21). Catalysed by beta-glucosidase: NEUTE1DRAFT_146345; beta-glucosidase: NEUTE1DRAFT_119714, NEUTE1DRAFT_120700, NEUTE1DRAFT_149165, NEUTE1DRAFT_68797, NEUTE1DRAFT_82952, NEUTE1DRAFT_88865, NEUTE1DRAFT_98412.
- Prunasin <=> Amygdalin. Prunasin + D-Glucose <=> Amygdalin + H2O (R02985, EC 3.2.1.21). Catalysed by beta-glucosidase: NEUTE1DRAFT_146345; beta-glucosidase: NEUTE1DRAFT_119714, NEUTE1DRAFT_120700, NEUTE1DRAFT_149165, NEUTE1DRAFT_68797, NEUTE1DRAFT_82952, NEUTE1DRAFT_88865, NEUTE1DRAFT_98412.
- (S)-3-Hydroxybutanoyl-CoA <=> Crotonoyl-CoA. (S)-3-Hydroxybutanoyl-CoA <=> Crotonoyl-CoA + H2O (R03026, EC 4.2.1.17). Catalysed by enoyl-CoA hydratase: NEUTE1DRAFT_121907 (NEUTE1DRAFT121907).
- (S)-2-Methylbutanoyl-CoA <=> 2-Methylbut-2-enoyl-CoA. (S)-2-Methylbutanoyl-CoA + Acceptor <=> 2-Methylbut-2-enoyl-CoA + Reduced acceptor (R03172, EC 1.3.8.5, 1.3.8.7). Catalysed by acyl-CoA dehydrogenase: NEUTE1DRAFT_127677, NEUTE1DRAFT_90322; short-chain 2-methylacyl-CoA dehydrogenase: NEUTE1DRAFT_145014.
- Links (S)-2-Methylbutanoyl-CoA and CoA. (S)-2-Methylbutanoyl-CoA + Enzyme N6-(dihydrolipoyl)lysine <=> CoA + [Dihydrolipoyllysine-residue (2-methylpropanoyl)transferase] S-(2-methylbutanoyl)dihydrolipoyllysine (R03174, EC 2.3.1.168). Catalysed by 2-oxoisovalerate dehydrogenase E2 component (dihydrolipoyl transacylase): NEUTE1DRAFT_91800 (NEUTE1DRAFT91800).
- Lathosterol <=> 5alpha-Cholest-8-en-3beta-ol (R03353, EC 5.3.3.5). Catalysed by cholestenol Delta-isomerase: NEUTE1DRAFT_42660.
- 5'-Phosphoribosylglycinamide <=> 5'-Phosphoribosyl-N-formylglycinamide. 10-Formyltetrahydrofolate + 5'-Phosphoribosylglycinamide <=> Tetrahydrofolate + 5'-Phosphoribosyl-N-formylglycinamide (R04325, EC 2.1.2.2). Catalysed by phosphoribosylglycinamide formyltransferase: NEUTE1DRAFT_118621 (NEUTE1DRAFT118621).
- 5'-Phosphoribosyl-N-formylglycinamide <=> 2-(Formamido)-N1-(5'-phosphoribosyl)acetamidine. ATP + 5'-Phosphoribosyl-N-formylglycinamide + L-Glutamine + H2O <=> ADP + Orthophosphate + 2-(Formamido)-N1-(5'-phosphoribosyl)acetamidine + L-Glutamate (R04463, EC 6.3.5.3). Catalysed by phosphoribosylformylglycinamidine synthase: NEUTE1DRAFT_116562 (NEUTE1DRAFT116562).
- 1-(5-Phospho-D-ribosyl)-5-amino-4-imidazolecarboxylate <=> Aminoimidazole ribotide. 1-(5-Phospho-D-ribosyl)-5-amino-4-imidazolecarboxylate <=> Aminoimidazole ribotide + CO2 (R04209, EC 4.1.1.21). Catalysed by phosphoribosylaminoimidazole carboxylase: NEUTE1DRAFT_72443 (NEUTE1DRAFT72443).
- 1-(5-Phospho-D-ribosyl)-5-amino-4-imidazolecarboxylate <=> 1-(5'-Phosphoribosyl)-5-amino-4-(N-succinocarboxamide)-imidazole. ATP + 1-(5-Phospho-D-ribosyl)-5-amino-4-imidazolecarboxylate + L-Aspartate <=> ADP + Orthophosphate + 1-(5'-Phosphoribosyl)-5-amino-4-(N-succinocarboxamide)-imidazole (R04591, EC 6.3.2.6). Catalysed by phosphoribosylaminoimidazole-succinocarboxamide synthase: NEUTE1DRAFT_118873 (NEUTE1DRAFT118873).
- 1-(5'-Phosphoribosyl)-5-amino-4-(N-succinocarboxamide)-imidazole <=> 1-(5'-Phosphoribosyl)-5-amino-4-imidazolecarboxamide. 1-(5'-Phosphoribosyl)-5-amino-4-(N-succinocarboxamide)-imidazole <=> Fumarate + 1-(5'-Phosphoribosyl)-5-amino-4-imidazolecarboxamide (R04559, EC 4.3.2.2). Catalysed by adenylosuccinate lyase: NEUTE1DRAFT_121981 (NEUTE1DRAFT121981).
- 1-(5'-Phosphoribosyl)-5-amino-4-imidazolecarboxamide <=> 1-(5'-Phosphoribosyl)-5-formamido-4-imidazolecarboxamide. 10-Formyltetrahydrofolate + 1-(5'-Phosphoribosyl)-5-amino-4-imidazolecarboxamide <=> Tetrahydrofolate + 1-(5'-Phosphoribosyl)-5-formamido-4-imidazolecarboxamide (R04560, EC 2.1.2.3). Catalysed by phosphoribosylaminoimidazolecarboxamide formyltransferase / IMP cyclohydrolase: NEUTE1DRAFT_119037.
- (2S,3S)-3-Hydroxy-2-methylbutanoyl-CoA <=> 2-Methylbut-2-enoyl-CoA. (2S,3S)-3-Hydroxy-2-methylbutanoyl-CoA <=> 2-Methylbut-2-enoyl-CoA + H2O (R04204, EC 4.2.1.17). Catalysed by enoyl-CoA hydratase: NEUTE1DRAFT_121907.
- Homoisocitrate <=> (Z)-But-1-ene-1,2,4-tricarboxylate. Homoisocitrate <=> (Z)-But-1-ene-1,2,4-tricarboxylate + H2O (R04371, EC 4.2.1.36). Catalysed by homoaconitate hydratase: NEUTE1DRAFT_58933 (NEUTE1DRAFT58933).
- Lathosterol <=> 7-Dehydrocholesterol. Lathosterol + 2 Ferrocytochrome b5 + Oxygen + 2 H+ <=> 7-Dehydrocholesterol + 2 Ferricytochrome b5 + 2 H2O (R07215, EC 1.14.19.20). Catalysed by Delta7-sterol 5-desaturase: NEUTE1DRAFT_116882, NEUTE1DRAFT_78153.
- 1,7-Dimethylxanthine <=> 1,7-Dimethyluric acid. 1,7-Dimethylxanthine + Oxygen + H2O <=> 1,7-Dimethyluric acid + Hydrogen peroxide (R07977, EC 1.17.3.2). Catalysed by xanthine dehydrogenase/oxidase: NEUTE1DRAFT_130703 (NEUTE1DRAFT130703).
- Very-long-chain (3R)-3-hydroxyacyl-CoA <=> Very-long-chain 3-oxoacyl-CoA. Very-long-chain (3R)-3-hydroxyacyl-CoA + NADP+ <=> Very-long-chain 3-oxoacyl-CoA + NADPH + H+ (R10826, EC 1.1.1.330). Catalysed by 17beta-estradiol 17-dehydrogenase / very-long-chain 3-oxoacyl-CoA reductase: NEUTE1DRAFT_79325 (NEUTE1DRAFT79325).
- Very-long-chain (3R)-3-hydroxyacyl-CoA <=> Very-long-chain trans-2,3-dehydroacyl-CoA. Very-long-chain (3R)-3-hydroxyacyl-CoA <=> Very-long-chain trans-2,3-dehydroacyl-CoA + H2O (R10827, EC 4.2.1.134). Catalysed by very-long-chain (3R)-3-hydroxyacyl-CoA dehydratase: NEUTE1DRAFT_82561 (NEUTE1DRAFT82561).
- Very-long-chain trans-2,3-dehydroacyl-CoA <=> Very-long-chain acyl-CoA. Very-long-chain acyl-CoA + NADP+ <=> Very-long-chain trans-2,3-dehydroacyl-CoA + NADPH + H+ (R10828, EC 1.3.1.93). Catalysed by very-long-chain enoyl-CoA reductase: NEUTE1DRAFT_117529 (NEUTE1DRAFT117529).
- UDP-glucose <=> D-Glucose 1-phosphate. UTP + D-Glucose 1-phosphate <=> Diphosphate + UDP-glucose (R00289, EC 2.7.7.9). Catalysed by UTP--glucose-1-phosphate uridylyltransferase: NEUTE1DRAFT_119280 (NEUTE1DRAFT119280).
- UDP-glucose <=> Amylose. UDP-glucose + Amylose <=> UDP + Amylose (R00292, EC 2.4.1.11). Catalysed by glycogen synthase: NEUTE1DRAFT_57176 (NEUTE1DRAFT57176); glycogenin: NEUTE1DRAFT_143986 (NEUTE1DRAFT143986).
- D-Fructose <=> D-Fructose 6-phosphate. ATP + D-Fructose <=> ADP + D-Fructose 6-phosphate (R00760, EC 2.7.1.1). Catalysed by hexokinase: NEUTE1DRAFT_119084, NEUTE1DRAFT_126829, NEUTE1DRAFT_87040.
- Sucrose <=> D-Fructose. Sucrose + H2O <=> D-Fructose + D-Glucose (R00801, EC 3.2.1.20). Catalysed by alpha-glucosidase: NEUTE1DRAFT_129372 (NEUTE1DRAFT129372), NEUTE1DRAFT_139259 (NEUTE1DRAFT139259), NEUTE1DRAFT_77521 (NEUTE1DRAFT77521), NEUTE1DRAFT_92039 (NEUTE1DRAFT92039).
- UDP-glucose <=> alpha,alpha'-Trehalose 6-phosphate. UDP-glucose + alpha-D-Glucose 6-phosphate <=> UDP + alpha,alpha'-Trehalose 6-phosphate (R02737, EC 2.4.1.15). Catalysed by trehalose 6-phosphate synthase: NEUTE1DRAFT_66778 (NEUTE1DRAFT66778); trehalose 6-phosphate synthase/phosphatase: NEUTE1DRAFT_88527 (NEUTE1DRAFT88527).
- alpha,alpha'-Trehalose 6-phosphate <=> alpha,alpha-Trehalose. alpha,alpha'-Trehalose 6-phosphate + H2O <=> alpha,alpha-Trehalose + Orthophosphate (R02778, EC 3.1.3.12). Catalysed by trehalose 6-phosphate synthase/phosphatase: NEUTE1DRAFT_88527.
- (S)-3-Methyl-2-oxopentanoic acid + Enzyme N6-(lipoyl)lysine <=> [Dihydrolipoyllysine-residue (2-methylpropanoyl)transferase] S-(2-methylbutanoyl)dihydrolipoyllysine + CO2 (R04225, EC 1.2.4.4). Catalysed by 2-oxoisovalerate dehydrogenase E1 component subunit alpha: NEUTE1DRAFT_124643 (NEUTE1DRAFT124643); 2-oxoisovalerate dehydrogenase E1 component subunit beta: NEUTE1DRAFT_88048 (NEUTE1DRAFT88048).
- Prephytoene diphosphate <=> all-trans-Phytoene + Diphosphate (R07270, EC 2.5.1.32). Catalysed by 15-cis-phytoene synthase / lycopene beta-cyclase: NEUTE1DRAFT_53791.
- Episterol + 2 Ferrocytochrome b5 + Oxygen + 2 H+ <=> 5,7,24(28)-Ergostatrienol + 2 Ferricytochrome b5 + 2 H2O (R07505). Catalysed by Delta7-sterol 5-desaturase: NEUTE1DRAFT_116882, NEUTE1DRAFT_78153.
- Enzyme N6-(dihydrolipoyl)lysine + NAD+ <=> Enzyme N6-(lipoyl)lysine + NADH + H+ (R07618, EC 1.8.1.4). Catalysed by dihydrolipoyl dehydrogenase: NEUTE1DRAFT_85959.

[Other genes on the map]
- NEUTE1DRAFT_117898 (NEUTE1DRAFT117898): Pyruvate decarboxylase [K01568; EC 4.1.1.1]
- NEUTE1DRAFT_123952 (NEUTE1DRAFT123952): pyruvate decarboxylase [K01568; EC 4.1.1.1]
- NEUTE1DRAFT_120620 (NEUTE1DRAFT120620): hypothetical protein [K20247; EC 4.4.1.36]
- NEUTE1DRAFT_149644 (NEUTE1DRAFT149644): hypothetical protein [K22337]

[Modules complete in this genome]
- Valine/isoleucine biosynthesis, pyruvate => valine / 2-oxobutanoate => isoleucine (M00019)
- Shikimate pathway, phosphoenolpyruvate + erythrose-4P => chorismate (M00022)
- C10-C20 isoprenoid biosynthesis, non-plant eukaryotes (M00367)
- Histidine biosynthesis, PRPP => histidine (M00026)
- Glyoxylate cycle (M00012)
- Ergocalciferol biosynthesis, FPP => ergosterol/ergocalciferol (M00102)
- Threonine biosynthesis, aspartate => homoserine => threonine (M00018)
- C5 isoprenoid biosynthesis, mevalonate pathway (M00095)
- Lycopene biosynthesis, geranylgeranyl-PP => lycopene (M00097)
- Leucine biosynthesis, 2-oxoisovalerate => 2-oxoisocaproate (M00432)
- Ergothioneine biosynthesis, fungi, histidine => ergothioneine (M01061)
- Ferricrocin biosynthesis, ornithine => ferricrocin (M01070)
- Neurosporaxanthin biosynthesis, fungi, lycopene => neurosporaxanthin (M01042)
